One subsystem of Mycobacterium_fortuitum_subsp_fortuitum_DSM_46621 (opencobra/cobratoolbox), a genome-scale metabolic model of Mycolicibacterium fortuitum: 11 reactions and 13 genes.

1. Fucokinase, EC 2.7.1.52
   ATP + L-fucose => H+ + ADP + L-Fucose 1-phosphate  (cytosol)
   Genes: g.25575.CDS.2907

2. phosphomannomutase, EC 5.4.2.8
   D-Mannose 1-phosphate <=> D-Mannose 6-phosphate  (cytosol)
   Genes: g.25575.CDS.1041 or g.25575.CDS.1525

3. mannose-6-phosphate isomerase, EC 5.3.1.8
   D-Mannose 6-phosphate <=> D-Fructose 6-phosphate  (cytosol)
   Genes: g.25575.CDS.1764

4. D-Fructose-6-phosphate D-erythrose-4-phosphate-lyase
   phosphate + D-Fructose 6-phosphate => H2O + Acetyl phosphate + D-Erythrose 4-phosphate  (cytosol)
   Genes: g.25575.CDS.236

5. Rhamnulose-1-phosphate aldolase, EC 4.1.2.19
   L-Rhamnulose 1-phosphate <=> Dihydroxyacetone phosphate + (S)-lactaldehyde  (cytosol)
   Genes: g.25575.CDS.236

6. D-Fructose 1-phosphate D-glyceraldehyde-3-phosphate-lyase, EC 4.1.2.13
   D-Fructose 1-phosphate <=> D-Glyceraldehyde + Dihydroxyacetone phosphate  (cytosol)
   Genes: g.25575.CDS.2361

7. triokinase, EC 2.7.1.28
   ATP + D-Glyceraldehyde => H+ + ADP + Glyceraldehyde 3-phosphate  (cytosol)
   Genes: g.25575.CDS.3216

8. D-sorbitol dehydrogenase (D-fructose producing), EC 1.1.1.14, 1.1.1.15
   NAD+ + D-glucitol => NADH + H+ + D-Fructose  (cytosol)
   Genes: g.25575.CDS.3097 or g.25575.CDS.4448

9. hexokinase (D-fructose:ATP), EC 2.7.1.1, 2.7.1.4
   ATP + D-Fructose => H+ + ADP + D-Fructose 6-phosphate  (cytosol)
   Genes: g.25575.CDS.386

10. ketohexokinase, EC 2.7.1.3
   ATP + D-Fructose => H+ + ADP + D-Fructose 1-phosphate  (cytosol)
   Genes: g.25575.CDS.3163 or g.25575.CDS.1366

11. xylose isomerase, EC 5.3.1.5
   D-glucose <=> D-Fructose  (cytosol)
   Genes: g.25575.CDS.5557

Genes: g.25575.CDS.236, g.25575.CDS.2361, g.25575.CDS.2907, g.25575.CDS.386, g.25575.CDS.3163, g.25575.CDS.1366, g.25575.CDS.1764, g.25575.CDS.1041, g.25575.CDS.1525, g.25575.CDS.3097, g.25575.CDS.4448, g.25575.CDS.3216, g.25575.CDS.5557

Subsystem: Fructose and mannose metabolism